A KEGG organism pathway
Organism: Herbaspirillum sp. meg3 (Prokaryotes > Bacteria > Betaproteobacteria > Herbaspirillum) (part 1 of 2)
Genes are placed on KEGG's reference pathway by orthology. The organism may not use every step.

## Reaction sequence 1
(1) Nicotinate <=> 6-Hydroxynicotinate. Nicotinate + H2O + 2 Ferricytochrome <=> 6-Hydroxynicotinate + 2 Ferrocytochrome + 2 H+ (R09473, EC 1.17.2.1). Catalysed by nicotinate dehydrogenase subunit A: hmeg3_15615, hmeg3_19245; nicotinate dehydrogenase subunit B: hmeg3_15610, hmeg3_19240, hmeg3_19275.
(2) 6-Hydroxynicotinate <=> 2,5-Dihydroxypyridine. 6-Hydroxynicotinate + NADH + Oxygen + H+ <=> 2,5-Dihydroxypyridine + NAD+ + CO2 + H2O (R08764, EC 1.14.13.114). Catalysed by 6-hydroxynicotinate 3-monooxygenase: hmeg3_19250.
(3) 2,5-Dihydroxypyridine <=> N-Formylmaleamic acid. 2,5-Dihydroxypyridine + Oxygen <=> N-Formylmaleamic acid (R09125, EC 1.13.11.9). Catalysed by 2,5-dihydroxypyridine 5,6-dioxygenase: hmeg3_19265.
(4) N-Formylmaleamic acid <=> Maleamate. N-Formylmaleamic acid + H2O <=> Maleamate + Formate (R09126, EC 3.5.1.106). Catalysed by N-formylmaleamate deformylase: hmeg3_19260.
(5) Maleamate <=> Maleic acid. Maleic acid + Ammonia <=> Maleamate + H2O (R03540, EC 3.5.1.107). Catalysed by maleamate amidohydrolase: hmeg3_19270.
(6) Maleic acid <=> Fumarate (R01087, EC 5.2.1.1). Catalysed by maleate isomerase: hmeg3_06105, hmeg3_19255.

## Reaction sequence 2
(1) Oxaloacetate + Propanoyl-CoA <=> 2-Methylcitrate. 2-Methylcitrate + CoA <=> Propanoyl-CoA + Oxaloacetate + H2O (R00931, EC 2.3.3.5). Catalysed by 2-methylcitrate synthase: hmeg3_15435.
(2) 2-Methylcitrate <=> 2-Methyl-trans-aconitate. 2-Methylcitrate <=> 2-Methyl-trans-aconitate + H2O (R11263, EC 4.2.1.117). Catalysed by 2-methylcitrate dehydratase (2-methyl-trans-aconitate forming): acnD (hmeg3_15430).
(3) 2-Methyl-trans-aconitate <=> (Z)-But-2-ene-1,2,3-tricarboxylate (R11264, EC 5.3.3.-). Catalysed by 2-methylaconitate isomerase: prpF (hmeg3_15425).
(4) (Z)-But-2-ene-1,2,3-tricarboxylate <=> (2S,3R)-3-Hydroxybutane-1,2,3-tricarboxylate. (2S,3R)-3-Hydroxybutane-1,2,3-tricarboxylate <=> (Z)-But-2-ene-1,2,3-tricarboxylate + H2O (R04425, EC 4.2.1.99). Catalysed by aconitate hydratase A / 2-methylisocitrate dehydratase: acnA (hmeg3_08725).
(5) (2S,3R)-3-Hydroxybutane-1,2,3-tricarboxylate <=> Succinate. (2S,3R)-3-Hydroxybutane-1,2,3-tricarboxylate <=> Pyruvate + Succinate (R00409, EC 4.1.3.30). Catalysed by isocitrate/methylisocitrate lyase: hmeg3_13350; methylisocitrate lyase: hmeg3_15440.
(6) Succinate <=> Fumarate. Quinone + Succinate <=> Hydroquinone + Fumarate (R02164, EC 1.3.5.1). Catalysed by succinate dehydrogenase flavoprotein subunit: hmeg3_08760; succinate dehydrogenase iron-sulfur subunit: sdhB (hmeg3_08765); succinate dehydrogenase cytochrome b subunit: sdhC (hmeg3_08750); succinate dehydrogenase membrane anchor subunit: sdhD (hmeg3_08755).
(7) Fumarate <=> (S)-Malate. (S)-Malate <=> Fumarate + H2O (R01082, EC 4.2.1.2). Catalysed by fumarate hydratase, class I: hmeg3_15895; fumarate hydratase, class II: fumC (hmeg3_16005), fumC (hmeg3_16340).
(8) (S)-Malate <=> Oxaloacetate. (S)-Malate + NAD+ <=> Oxaloacetate + NADH + H+ (R00342, EC 1.1.1.37). Catalysed by malate dehydrogenase: hmeg3_08740.

## Reaction sequence 3
(1) D-Fructose 6-phosphate + D-Glyceraldehyde 3-phosphate <=> D-Erythrose 4-phosphate + D-Xylulose 5-phosphate (R01067, EC 2.2.1.1). Catalysed by transketolase: tkt (hmeg3_06785), hmeg3_21570, hmeg3_21575.
(2) D-Erythrose 4-phosphate + D-Fructose 6-phosphate <=> Sedoheptulose 7-phosphate + D-Glyceraldehyde 3-phosphate. Sedoheptulose 7-phosphate + D-Glyceraldehyde 3-phosphate <=> D-Erythrose 4-phosphate + D-Fructose 6-phosphate (R08575, EC 2.2.1.2). Catalysed by transaldolase: tal (hmeg3_17875).
(3) Sedoheptulose 7-phosphate + D-Glyceraldehyde 3-phosphate <=> D-Ribose 5-phosphate + D-Xylulose 5-phosphate (R01641, EC 2.2.1.1). Catalysed by transketolase: tkt, hmeg3_21570, hmeg3_21575.
(4) D-Xylulose 5-phosphate <=> D-Ribulose 5-phosphate. D-Ribulose 5-phosphate <=> D-Xylulose 5-phosphate (R01529, EC 5.1.3.1). Catalysed by ribulose-phosphate 3-epimerase: hmeg3_04460.
(5) D-Ribulose 5-phosphate <=> D-Ribose 5-phosphate. D-Ribose 5-phosphate <=> D-Ribulose 5-phosphate (R01056, EC 5.3.1.6). Catalysed by ribose 5-phosphate isomerase A: hmeg3_17790.

## Reaction sequence 4
(1) beta-D-Glucose 6-phosphate <=> D-Glucono-1,5-lactone 6-phosphate. beta-D-Glucose 6-phosphate + NADP+ <=> D-Glucono-1,5-lactone 6-phosphate + NADPH + H+ (R02736, EC 1.1.1.363, 1.1.1.49). Catalysed by glucose-6-phosphate 1-dehydrogenase: zwf (hmeg3_17860), zwf (hmeg3_19110).
(2) D-Glucono-1,5-lactone 6-phosphate <=> 6-Phospho-D-gluconate. D-Glucono-1,5-lactone 6-phosphate + H2O <=> 6-Phospho-D-gluconate (R02035, EC 3.1.1.31). Catalysed by 6-phosphogluconolactonase: hmeg3_15590.
(3) 6-Phospho-D-gluconate <=> 2-Dehydro-3-deoxy-6-phospho-D-gluconate. 6-Phospho-D-gluconate <=> 2-Dehydro-3-deoxy-6-phospho-D-gluconate + H2O (R02036, EC 4.2.1.12). Catalysed by phosphogluconate dehydratase: hmeg3_17850.
(4) 2-Dehydro-3-deoxy-6-phospho-D-gluconate <=> D-Glyceraldehyde 3-phosphate + Pyruvate (R05605, EC 4.1.2.14). Catalysed by 2-dehydro-3-deoxyphosphogluconate aldolase / (4S)-4-hydroxy-2-oxoglutarate aldolase: hmeg3_17845.

## Reaction sequence 5
(1) Catechol <=> cis,cis-Muconate. Catechol + Oxygen <=> cis,cis-Muconate (R00817, EC 1.13.11.1). Catalysed by catechol 1,2-dioxygenase: catA (hmeg3_01290).
(2) cis,cis-Muconate <=> (S)-5-Oxo-2,5-dihydrofuran-2-acetate (R06989, EC 5.5.1.1). Catalysed by muconate cycloisomerase: hmeg3_01300.
(3) (S)-5-Oxo-2,5-dihydrofuran-2-acetate <=> 2-Oxo-2,3-dihydrofuran-5-acetate (R06990, EC 5.3.3.4). Catalysed by muconolactone D-isomerase: catC (hmeg3_01295).
(4) 2-Oxo-2,3-dihydrofuran-5-acetate <=> 3-Oxoadipate. 2-Oxo-2,3-dihydrofuran-5-acetate + H2O <=> 3-Oxoadipate (R02991, EC 3.1.1.24). Catalysed by 3-oxoadipate enol-lactonase: hmeg3_01225, pcaD (hmeg3_01285).

## Reaction sequence 6 (genes listed for only part of it)
(1) CO2 + D-Ribulose 1,5-bisphosphate <=> 3-Phospho-D-glycerate. Reaction R00024. No gene is listed for this step.
(2) 3-Phospho-D-glycerate <=> 3-Phospho-D-glyceroyl phosphate. ATP + 3-Phospho-D-glycerate <=> ADP + 3-Phospho-D-glyceroyl phosphate (R01512, EC 2.7.2.3). Catalysed by phosphoglycerate kinase: pgk (hmeg3_20085).
(3) 3-Phospho-D-glyceroyl phosphate <=> D-Glyceraldehyde 3-phosphate. D-Glyceraldehyde 3-phosphate + Orthophosphate + NAD+ <=> 3-Phospho-D-glyceroyl phosphate + NADH + H+ (R01061, EC 1.2.1.12). Catalysed by glyceraldehyde 3-phosphate dehydrogenase (phosphorylating): gap (hmeg3_06795).
(4) D-Glyceraldehyde 3-phosphate <=> Glycerone phosphate (R01015, EC 5.3.1.1). Catalysed by triosephosphate isomerase (TIM): hmeg3_13800.
(5) D-Glyceraldehyde 3-phosphate + Glycerone phosphate <=> D-Fructose 1,6-bisphosphate. D-Fructose 1,6-bisphosphate <=> Glycerone phosphate + D-Glyceraldehyde 3-phosphate (R01068, EC 4.1.2.13). Catalysed by fructose-bisphosphate aldolase, class II: hmeg3_20075.
(6) D-Fructose 1,6-bisphosphate <=> D-Fructose 6-phosphate. D-Fructose 1,6-bisphosphate + H2O <=> D-Fructose 6-phosphate + Orthophosphate (R00762, EC 3.1.3.11). Catalysed by fructose-1,6-bisphosphatase I: hmeg3_18770.
(7) D-Fructose 6-phosphate + D-Glyceraldehyde 3-phosphate <=> D-Erythrose 4-phosphate + D-Xylulose 5-phosphate. Reaction R01067 (tkt, hmeg3_21570, hmeg3_21575), as in step 1 of reaction sequence 3.
(8) D-Erythrose 4-phosphate + Glycerone phosphate <=> Sedoheptulose 1,7-bisphosphate. Sedoheptulose 1,7-bisphosphate <=> Glycerone phosphate + D-Erythrose 4-phosphate (R01829, EC 4.1.2.13). Catalysed by fructose-bisphosphate aldolase, class II: hmeg3_20075.
(9) From the product of step 7: D-Erythrose 4-phosphate + D-Fructose 6-phosphate <=> Sedoheptulose 7-phosphate + D-Glyceraldehyde 3-phosphate. Reaction R08575 (tal), as in step 2 of reaction sequence 3.
(10) From the product of step 8: Sedoheptulose 1,7-bisphosphate <=> Sedoheptulose 7-phosphate. Reaction R01845. No gene is listed for this step.
(11) Sedoheptulose 7-phosphate + D-Glyceraldehyde 3-phosphate <=> D-Ribose 5-phosphate + D-Xylulose 5-phosphate. Reaction R01641 (tkt, hmeg3_21570, hmeg3_21575), as in step 3 of reaction sequence 3.
(12) D-Ribose 5-phosphate <=> D-Ribulose 5-phosphate. Reaction R01056 (hmeg3_17790), as in step 5 of reaction sequence 3.
(13) From the product of step 11: D-Xylulose 5-phosphate <=> D-Ribulose 5-phosphate. Reaction R01529 (hmeg3_04460), as in step 4 of reaction sequence 3.
(14) D-Ribulose 5-phosphate <=> D-Ribulose 1,5-bisphosphate. Reaction R01523. No gene is listed for this step.

## Reaction sequence 7 (genes listed for only part of it)
(1) beta-D-Glucose 6-phosphate <=> D-Glucono-1,5-lactone 6-phosphate. Reaction R02736 (zwf), as in step 1 of reaction sequence 4. Alternatively: beta-D-Glucose 6-phosphate + NAD+ <=> D-Glucono-1,5-lactone 6-phosphate + NADH + H+ (R10907, EC 1.1.1.363). Catalysed by glucose-6-phosphate 1-dehydrogenase: zwf.
(2) D-Glucono-1,5-lactone 6-phosphate <=> 6-Phospho-D-gluconate. Reaction R02035 (hmeg3_15590), as in step 2 of reaction sequence 4.
(3) 6-Phospho-D-gluconate <=> D-Ribulose 5-phosphate. Reaction R01528 or R10221. No gene is listed for this step.
(4) D-Ribulose 5-phosphate <=> D-Xylulose 5-phosphate. Reaction R01529 (hmeg3_04460), as in step 4 of reaction sequence 3.
(5) From the product of step 3: D-Ribulose 5-phosphate <=> D-Ribose 5-phosphate. Reaction R01056 (hmeg3_17790), as in step 5 of reaction sequence 3.
(6) D-Ribose 5-phosphate + D-Xylulose 5-phosphate <=> Sedoheptulose 7-phosphate + D-Glyceraldehyde 3-phosphate. Reaction R01641 (tkt, hmeg3_21570, hmeg3_21575), as in step 3 of reaction sequence 3.
(7) Sedoheptulose 7-phosphate + D-Glyceraldehyde 3-phosphate <=> D-Erythrose 4-phosphate + D-Fructose 6-phosphate. Reaction R08575 (tal), as in step 2 of reaction sequence 3.
(8) D-Erythrose 4-phosphate + D-Xylulose 5-phosphate <=> D-Fructose 6-phosphate + D-Glyceraldehyde 3-phosphate. Reaction R01067 (tkt, hmeg3_21570, hmeg3_21575), as in step 1 of reaction sequence 3.
(9) D-Fructose 6-phosphate <=> alpha-D-Glucose 6-phosphate. alpha-D-Glucose 6-phosphate <=> D-Fructose 6-phosphate (R13199, EC 5.3.1.9). Catalysed by glucose-6-phosphate isomerase: hmeg3_17855.
(10) alpha-D-Glucose 6-phosphate <=> beta-D-Glucose 6-phosphate (R02739, EC 5.1.3.15, 5.3.1.9). Catalysed by glucose-6-phosphate 1-epimerase: hmeg3_20785; glucose-6-phosphate isomerase: hmeg3_17855.

## Reaction sequence 8 (genes listed for only part of it)
(1) Acetyl-CoA <=> Pyruvate. Reaction R01196 or R10866. No gene is listed for this step.
(2) Pyruvate <=> Phosphoenolpyruvate. ATP + Pyruvate + H2O <=> AMP + Phosphoenolpyruvate + Orthophosphate (R00199, EC 2.7.9.2). Catalysed by pyruvate, water dikinase: hmeg3_10025.
(3) Phosphoenolpyruvate <=> Oxaloacetate. Orthophosphate + Oxaloacetate <=> H2O + Phosphoenolpyruvate + CO2 (R00345, EC 4.1.1.31). Catalysed by phosphoenolpyruvate carboxylase: hmeg3_16910.
(4) Oxaloacetate <=> (S)-Malate. Reaction R00342 (hmeg3_08740), as in step 8 of reaction sequence 2.
(5) (S)-Malate <=> Fumarate. Reaction R01082 (hmeg3_15895, fumC), as in step 7 of reaction sequence 2.
(6) Fumarate <=> Succinate. Reaction R02164 (hmeg3_08760, sdhB, sdhC, sdhD), as in step 6 of reaction sequence 2.
(7) Succinate <=> Succinyl-CoA. ATP + Succinate + CoA <=> ADP + Orthophosphate + Succinyl-CoA (R00405, EC 6.2.1.5). Catalysed by succinyl-CoA synthetase alpha subunit: hmeg3_20145; succinyl-CoA synthetase beta subunit: hmeg3_20150.
(8) Succinyl-CoA <=> 2-Oxoglutarate. Reaction R01197. No gene is listed for this step.
(9) 2-Oxoglutarate <=> Isocitrate. Isocitrate + NADP+ <=> 2-Oxoglutarate + CO2 + NADPH + H+ (R00267, EC 1.1.1.42). Catalysed by isocitrate dehydrogenase: hmeg3_06625, hmeg3_23380.
(10) Isocitrate <=> cis-Aconitate. Isocitrate <=> cis-Aconitate + H2O (R01900, EC 4.2.1.3). Catalysed by aconitate hydratase A / 2-methylisocitrate dehydratase: acnA.
(11) cis-Aconitate <=> Citrate. Citrate <=> cis-Aconitate + H2O (R01325, EC 4.2.1.3). Catalysed by aconitate hydratase A / 2-methylisocitrate dehydratase: acnA.
(12) Citrate <=> (3S)-Citryl-CoA. Reaction R01322. No gene is listed for this step.
(13) (3S)-Citryl-CoA <=> Oxaloacetate + Acetyl-CoA. Reaction R00354. No gene is listed for this step.

## Reaction sequence 9 (genes listed for only part of it)
(1) Catechol <=> 2-Hydroxymuconate semialdehyde. Reaction R00816. No gene is listed for this step.
(2) 2-Hydroxymuconate semialdehyde <=> 2-Hydroxymuconate. 2-Hydroxymuconate semialdehyde + NAD+ + H2O <=> 2-Hydroxymuconate + NADH + H+ (R02762, EC 1.2.1.85). Catalysed by aminomuconate-semialdehyde/2-hydroxymuconate-6-semialdehyde dehydrogenase: hmeg3_19545.
(3) 2-Hydroxymuconate <=> gamma-Oxalocrotonate (R03966, EC 5.3.2.6). Catalysed by 4-oxalocrotonate tautomerase: hmeg3_07245.
(4) gamma-Oxalocrotonate <=> 2-Hydroxy-2,4-pentadienoate. gamma-Oxalocrotonate <=> 2-Hydroxy-2,4-pentadienoate + CO2 (R02602, EC 4.1.1.77). Catalysed by 2-oxo-3-hexenedioate decarboxylase: hmeg3_19570.
(5) 2-Hydroxy-2,4-pentadienoate <=> 4-Hydroxy-2-oxopentanoate. 2-Hydroxy-2,4-pentadienoate + H2O <=> 4-Hydroxy-2-oxopentanoate (R02601, EC 4.2.1.80). Catalysed by 2-keto-4-pentenoate hydratase: hmeg3_19555.
(6) 4-Hydroxy-2-oxopentanoate <=> Pyruvate + Acetaldehyde. Acetaldehyde + Pyruvate <=> 4-Hydroxy-2-oxopentanoate (R00750, EC 4.1.3.39). Catalysed by 4-hydroxy 2-oxovalerate aldolase: dmpG (hmeg3_19565).
(7) Acetaldehyde <=> Acetyl-CoA. Acetaldehyde + CoA + NAD+ <=> Acetyl-CoA + NADH + H+ (R00228, EC 1.2.1.10). Catalysed by acetaldehyde dehydrogenase: hmeg3_19560.
(8) New starting compound: 4-Methylcatechol <=> 2-Hydroxy-5-methyl-cis,cis-muconic semialdehyde. Reaction R05295. No gene is listed for this step.
(9) 2-Hydroxy-5-methyl-cis,cis-muconic semialdehyde <=> 2-Hydroxy-5-methyl-cis,cis-muconate. 2-Hydroxy-5-methyl-cis,cis-muconic semialdehyde + NAD+ + H2O <=> 2-Hydroxy-5-methyl-cis,cis-muconate + NADH + H+ (R05353, EC 1.2.1.85). Catalysed by aminomuconate-semialdehyde/2-hydroxymuconate-6-semialdehyde dehydrogenase: hmeg3_19545.
(10) 2-Hydroxy-5-methyl-cis,cis-muconate <=> 2-Oxo-5-methyl-cis-muconate (R05389, EC 5.3.2.6). Catalysed by 4-oxalocrotonate tautomerase: hmeg3_07245.
(11) 2-Oxo-5-methyl-cis-muconate <=> 2-Hydroxy-cis-hex-2,4-dienoate. 2-Oxo-5-methyl-cis-muconate <=> 2-Hydroxy-cis-hex-2,4-dienoate + CO2 (R05374, EC 4.1.1.77). Catalysed by 2-oxo-3-hexenedioate decarboxylase: hmeg3_19570.
(12) 2-Hydroxy-cis-hex-2,4-dienoate <=> 4-Hydroxy-2-oxohexanoic acid. Reaction R05864. No gene is listed for this step.
(13) 4-Hydroxy-2-oxohexanoic acid <=> Pyruvate + Propanal. Reaction R05298. No gene is listed for this step.
(14) Propanal <=> Propanoyl-CoA. Reaction R09097. No gene is listed for this step.

## Reaction sequence 10 (genes listed for only part of it)
(1) Glycine <=> L-Serine. 5,10-Methylenetetrahydrofolate + Glycine + H2O <=> Tetrahydrofolate + L-Serine (R00945, EC 2.1.2.1). Catalysed by glycine hydroxymethyltransferase: glyA (hmeg3_18080).
(2) L-Serine <=> Hydroxypyruvate. L-Serine + Glyoxylate <=> Hydroxypyruvate + Glycine (R00588, EC 2.6.1.45). Catalysed by alanine-glyoxylate transaminase / serine-glyoxylate transaminase / serine-pyruvate transaminase: hmeg3_07730.
(3) Hydroxypyruvate <=> D-Glycerate. D-Glycerate + NAD+ <=> Hydroxypyruvate + NADH + H+ (R01388, EC 1.1.1.81). Catalysed by glyoxylate/hydroxypyruvate/2-ketogluconate reductase: hmeg3_14570, hmeg3_16065; glyoxylate/hydroxypyruvate reductase: hmeg3_00570, hmeg3_03750, hmeg3_23410, hmeg3_24510.
(4) D-Glycerate <=> 2-Phospho-D-glycerate. D-Glycerate + ATP <=> 2-Phospho-D-glycerate + ADP (R08572, EC 2.7.1.165). Catalysed by glycerate 2-kinase: hmeg3_07875; glycerate 2-kinase: hmeg3_17040.
(5) 2-Phospho-D-glycerate <=> Phosphoenolpyruvate. 2-Phospho-D-glycerate <=> Phosphoenolpyruvate + H2O (R00658, EC 4.2.1.11). Catalysed by enolase 1/2/3: hmeg3_09275.
(6) Phosphoenolpyruvate <=> Oxaloacetate. Reaction R00345 (hmeg3_16910), as in step 3 of reaction sequence 8.
(7) Oxaloacetate <=> (S)-Malate. Reaction R00342 (hmeg3_08740), as in step 8 of reaction sequence 2.
(8) (S)-Malate <=> L-Malyl-CoA. Reaction R01256. No gene is listed for this step.
(9) L-Malyl-CoA <=> Glyoxylate. Reaction R00473. No gene is listed for this step.
(10) Glyoxylate <=> Glycine. Reaction R00588 (hmeg3_07730), as in step 2 of reaction sequence 10.

## Reaction sequence 11 (genes listed for only part of it)
(1) Sulfate <=> Adenylyl sulfate. ATP + Sulfate <=> Diphosphate + Adenylyl sulfate (R00529, EC 2.7.7.4). Catalysed by sulfate adenylyltransferase subunit 1: hmeg3_15315; sulfate adenylyltransferase subunit 2: hmeg3_15310.
(2) Adenylyl sulfate <=> 3'-Phosphoadenylyl sulfate. Reaction R00509. No gene is listed for this step.
(3) 3'-Phosphoadenylyl sulfate <=> Sulfite. Thioredoxin + 3'-Phosphoadenylyl sulfate <=> Thioredoxin disulfide + Sulfite + Adenosine 3',5'-bisphosphate (R02021, EC 1.8.4.8). Catalysed by phosphoadenosine phosphosulfate reductase: hmeg3_15305.
(4) Sulfite <=> Hydrogen sulfide. Hydrogen sulfide + 3 NADP+ + 3 H2O <=> Sulfite + 3 NADPH + 3 H+ (R00858, EC 1.8.1.2). Catalysed by sulfite reductase (NADPH) flavoprotein alpha-component: hmeg3_14120, hmeg3_18570; sulfite reductase (NADPH) hemoprotein beta-component: hmeg3_15295.

## Reaction sequence 12
(1) Nitrate <=> Nitrite. Nitrite + Acceptor + H2O <=> Nitrate + Reduced acceptor (R00798, EC 1.7.99.-). Catalysed by assimilatory nitrate reductase catalytic subunit: hmeg3_13205.
(2) Nitrite <=> Ammonia. Ammonia + 3 NAD+ + 2 H2O <=> Nitrite + 3 NADH + 3 H+ (R00787, EC 1.7.1.15, 1.7.1.4). Catalysed by nitrite reductase (NADH) large subunit: hmeg3_13190; nitrite reductase (NADH) small subunit: nirD (hmeg3_13195); nitrite reductase [NAD(P)H] large subunit: hmeg3_13200. Alternatively: Ammonia + 3 NADP+ + 2 H2O <=> Nitrite + 3 NADPH + 3 H+ (R00789, EC 1.7.1.4). Catalysed by nitrite reductase [NAD(P)H] large subunit: hmeg3_13200.

## Reaction sequence 13 (genes listed for only part of it)
(1) D-Galacturonate <=> D-Tagaturonate (R01983, EC 5.3.1.12). Catalysed by glucuronate isomerase: hmeg3_14400.
(2) D-Tagaturonate <=> D-Altronate. Reaction R02555. No gene is listed for this step.
(3) D-Altronate <=> 2-Dehydro-3-deoxy-D-gluconate. Reaction R01540. No gene is listed for this step.
(4) 2-Dehydro-3-deoxy-D-gluconate <=> 2-Dehydro-3-deoxy-6-phospho-D-gluconate. ATP + 2-Dehydro-3-deoxy-D-gluconate <=> ADP + 2-Dehydro-3-deoxy-6-phospho-D-gluconate (R01541, EC 2.7.1.45). Catalysed by 2-dehydro-3-deoxygluconokinase: hmeg3_13895, hmeg3_16070.
(5) 2-Dehydro-3-deoxy-6-phospho-D-gluconate <=> Pyruvate + D-Glyceraldehyde 3-phosphate. Reaction R05605 (hmeg3_17845), as in step 4 of reaction sequence 4.

## Reaction sequence 14 (genes listed for only part of it)
(1) S,S-Dimethyl-beta-propiothetin <=> 3-(Methylthio)propanoate. Reaction R10333. No gene is listed for this step.
(2) 3-(Methylthio)propanoate <=> 3-(Methylthio)propanoyl-CoA. Reaction R10820. No gene is listed for this step.
(3) 3-(Methylthio)propanoyl-CoA <=> 3-(Methylthio)acryloyl-CoA. 3-(Methylthio)propanoyl-CoA + Acceptor <=> 3-(Methylthio)acryloyl-CoA + Reduced acceptor (R11130, EC 1.3.99.41). Catalysed by 3-(methylsulfanyl)propanoyl-CoA dehydrogenase: hmeg3_16050, hmeg3_22355.
(4) 3-(Methylthio)acryloyl-CoA <=> Methanethiol + Acetaldehyde. 3-(Methylthio)acryloyl-CoA + 2 H2O <=> Acetaldehyde + Methanethiol + CoA + CO2 (R10936, EC 4.2.1.155). Catalysed by (methylthio)acryloyl-CoA hydratase: hmeg3_01130.

## Further reactions
* Acetyl-CoA <=> Malonyl-CoA. ATP + Acetyl-CoA + HCO3- <=> ADP + Orthophosphate + Malonyl-CoA (R00742, EC 6.4.1.2). Catalysed by acetyl-CoA carboxylase, biotin carboxylase subunit: accC (hmeg3_21760); acetyl-CoA carboxylase carboxyl transferase subunit alpha: hmeg3_09015; acetyl-CoA carboxylase carboxyl transferase subunit beta: hmeg3_17205; acetyl-CoA carboxylase biotin carboxyl carrier protein: accB (hmeg3_21755).
* 3-Hydroxypropionyl-CoA <=> Propenoyl-CoA. 3-Hydroxypropionyl-CoA <=> Propenoyl-CoA + H2O (R03045, EC 4.2.1.17). Catalysed by enoyl-CoA hydratase: hmeg3_04480.
* 3-Methylfumaryl-CoA <=> (3S)-Citramalyl-CoA. 3-Methylfumaryl-CoA + H2O <=> (3S)-Citramalyl-CoA (R09282, EC 4.2.1.153). Catalysed by 3-methylfumaryl-CoA hydratase: hmeg3_12915.
* Crotonoyl-CoA <=> (S)-3-Hydroxybutanoyl-CoA. (S)-3-Hydroxybutanoyl-CoA <=> Crotonoyl-CoA + H2O (R03026, EC 4.2.1.17). Catalysed by enoyl-CoA hydratase: hmeg3_04480.
* (S)-3-Hydroxybutanoyl-CoA <=> Acetoacetyl-CoA. (S)-3-Hydroxybutanoyl-CoA + NAD+ <=> Acetoacetyl-CoA + NADH + H+ (R01975, EC 1.1.1.35). Catalysed by 3-hydroxyacyl-CoA dehydrogenase: hmeg3_22350.
* Acetoacetyl-CoA <=> Acetyl-CoA. 2 Acetyl-CoA <=> CoA + Acetoacetyl-CoA (R00238, EC 2.3.1.16, 2.3.1.9). Catalysed by acetyl-CoA C-acetyltransferase: hmeg3_00605, hmeg3_01120, hmeg3_04875, hmeg3_16415, hmeg3_22370; acetyl-CoA acyltransferase: hmeg3_22345.
* Acetoacetyl-CoA <=> (R)-3-Hydroxybutanoyl-CoA. (R)-3-Hydroxybutanoyl-CoA + NADP+ <=> Acetoacetyl-CoA + NADPH + H+ (R01977, EC 1.1.1.36). Catalysed by acetoacetyl-CoA reductase: hmeg3_08645.
* Oxaloacetate + Acetyl-CoA <=> Citrate. Citrate + CoA <=> Acetyl-CoA + H2O + Oxaloacetate (R00351, EC 2.3.3.1, 2.3.3.5). Catalysed by citrate synthase: gltA (hmeg3_08775), hmeg3_14700; 2-methylcitrate synthase: hmeg3_15435.
* Isocitrate <=> Oxalosuccinate. Isocitrate + NADP+ <=> Oxalosuccinate + NADPH + H+ (R01899, EC 1.1.1.42). Catalysed by isocitrate dehydrogenase: hmeg3_06625, hmeg3_23380.
* Oxalosuccinate <=> 2-Oxoglutarate. Oxalosuccinate <=> 2-Oxoglutarate + CO2 (R00268, EC 1.1.1.42). Catalysed by isocitrate dehydrogenase: hmeg3_06625, hmeg3_23380.
* 2-Oxoglutarate <=> L-Glutamate. L-Glutamate + NADP+ + H2O <=> 2-Oxoglutarate + Ammonia + NADPH + H+ (R00248, EC 1.4.1.13, 1.4.1.3). Catalysed by glutamate dehydrogenase (NAD(P)+): hmeg3_04665; glutamate synthase (NADPH) large chain: hmeg3_04280; glutamate synthase (NADPH) small chain: gltD (hmeg3_04285).
* 5-Oxopentanoate <=> Glutarate. 5-Oxopentanoate + NAD+ + H2O <=> Glutarate + NADH + H+ (R02401, EC 1.2.1.20). Catalysed by succinate-semialdehyde dehydrogenase / glutarate-semialdehyde dehydrogenase: gabD (hmeg3_03735), hmeg3_06930, hmeg3_12030, hmeg3_18875, hmeg3_23775.
* Delta1-Piperideine-2-carboxylate <=> L-Pipecolate. L-Pipecolate + NADP+ <=> Delta1-Piperideine-2-carboxylate + NADPH + H+ (R02203, EC 1.5.1.1). Catalysed by 1-piperideine-2-carboxylate/1-pyrroline-2-carboxylate reductase [NAD(P)H]: hmeg3_22520.
* L-2-Aminoadipate 6-semialdehyde <=> L-2-Aminoadipate (R13037). Catalysed by L-aminoadipate-semialdehyde dehydrogenase: hmeg3_00020.
* p-Tolualdehyde <=> Toluate. p-Tolualdehyde + NADP+ + H2O <=> Toluate + NADPH + H+ (R05289, EC 1.2.1.28). Catalysed by benzaldehyde dehydrogenase (NAD): hmeg3_23610.
* 2-Methylbenzaldehyde <=> o-Toluate. 2-Methylbenzaldehyde + NADP+ + H2O <=> o-Toluate + NADPH + H+ (R05663, EC 1.2.1.28). Catalysed by benzaldehyde dehydrogenase (NAD): hmeg3_23610.
* 3-Methylbenzaldehyde <=> m-Methylbenzoate. 3-Methylbenzaldehyde + NADP+ + H2O <=> m-Methylbenzoate + NADPH + H+ (R05664, EC 1.2.1.28). Catalysed by benzaldehyde dehydrogenase (NAD): hmeg3_23610.
* Phenylacetic acid <=> Phenylacetyl-CoA. ATP + Phenylacetic acid + CoA <=> AMP + Diphosphate + Phenylacetyl-CoA (R02539, EC 6.2.1.30). Catalysed by phenylacetate-CoA ligase: hmeg3_20955.
* 5-Carboxy-2-pentenoyl-CoA <=> (3S)-3-Hydroxyadipyl-CoA. 5-Carboxy-2-pentenoyl-CoA + H2O <=> (3S)-3-Hydroxyadipyl-CoA (R06942, EC 4.2.1.17). Catalysed by enoyl-CoA hydratase: hmeg3_04480.
* 3-Oxoadipyl-CoA <=> Succinyl-CoA. Succinyl-CoA + Acetyl-CoA <=> CoA + 3-Oxoadipyl-CoA (R00829, EC 2.3.1.16, 2.3.1.174). Catalysed by acetyl-CoA acyltransferase: hmeg3_22345; 3-oxoadipyl-CoA thiolase: pcaF (hmeg3_01160).
* Acetate <=> Acetyl-CoA. ATP + Acetate + CoA <=> AMP + Diphosphate + Acetyl-CoA (R00235, EC 6.2.1.1). Catalysed by acetyl-CoA synthetase: hmeg3_05060, acs (hmeg3_15885).
* 10-Formyltetrahydrofolate <=> 5,10-Methenyltetrahydrofolate. 5,10-Methenyltetrahydrofolate + H2O <=> 10-Formyltetrahydrofolate + H+ (R01655, EC 3.5.4.9). Catalysed by methylenetetrahydrofolate dehydrogenase (NADP+) / methenyltetrahydrofolate cyclohydrolase: hmeg3_17595.
* 5,10-Methenyltetrahydrofolate <=> 5,10-Methylenetetrahydrofolate. 5,10-Methylenetetrahydrofolate + NADP+ <=> 5,10-Methenyltetrahydrofolate + NADPH (R01220, EC 1.5.1.5). Catalysed by methylenetetrahydrofolate dehydrogenase (NADP+) / methenyltetrahydrofolate cyclohydrolase: hmeg3_17595.
* 5,10-Methylenetetrahydrofolate <=> 5-Methyltetrahydrofolate. 5-Methyltetrahydrofolate + NAD+ <=> 5,10-Methylenetetrahydrofolate + NADH + H+ (R07168, EC 1.5.1.54). Catalysed by methylenetetrahydrofolate reductase (NADH): metF (hmeg3_02890).
* (2R)-3-Sulfolactate <=> 3-Sulfopyruvate. (2R)-3-Sulfolactate + NAD+ <=> 3-Sulfopyruvate + NADH + H+ (R07136, EC 1.1.1.37). Catalysed by malate dehydrogenase: hmeg3_08740.
* D-Galactonate <=> 2-Dehydro-3-deoxy-D-galactonate. D-Galactonate <=> 2-Dehydro-3-deoxy-D-galactonate + H2O (R03033, EC 4.2.1.6). Catalysed by galactonate dehydratase: hmeg3_19045.
* L-Aspartate <=> 4-Phospho-L-aspartate. ATP + L-Aspartate <=> ADP + 4-Phospho-L-aspartate (R00480, EC 2.7.2.4). Catalysed by aspartate kinase: hmeg3_09750.
* 4-Phospho-L-aspartate <=> L-Aspartate 4-semialdehyde. L-Aspartate 4-semialdehyde + Orthophosphate + NADP+ <=> 4-Phospho-L-aspartate + NADPH + H+ (R02291, EC 1.2.1.11). Catalysed by aspartate-semialdehyde dehydrogenase: asd (hmeg3_17235).
* 3-Oxopropanoate <=> Acetyl-CoA. 3-Oxopropanoate + CoA + NAD+ <=> Acetyl-CoA + CO2 + NADH + H+ (R00705, EC 1.2.1.18, 1.2.1.27). Catalysed by malonate-semialdehyde dehydrogenase (acetylating) / methylmalonate-semialdehyde dehydrogenase: mmsA (hmeg3_00830), mmsA (hmeg3_15130), mmsA (hmeg3_24225).
* 3-Oxopropanoate <=> Acetyl-CoA. 3-Oxopropanoate + CoA + NADP+ <=> Acetyl-CoA + CO2 + NADPH + H+ (R00706, EC 1.2.1.18). Catalysed by malonate-semialdehyde dehydrogenase (acetylating) / methylmalonate-semialdehyde dehydrogenase: mmsA.
* (S)-Malate <=> Pyruvate + CO2. (S)-Malate + NADP+ <=> Pyruvate + CO2 + NADPH + H+ (R00216, EC 1.1.1.40). Catalysed by malate dehydrogenase (oxaloacetate-decarboxylating)(NADP+): hmeg3_06375, hmeg3_07200.
* Benzaldehyde <=> Benzoate. Benzaldehyde + NAD+ + H2O <=> Benzoate + NADH + H+ (R01419, EC 1.2.1.28). Catalysed by benzaldehyde dehydrogenase (NAD): hmeg3_23610.
* Thiosulfate <=> Sulfate. Thiosulfate + 5 H2O + 8 Ferricytochrome c <=> 2 Sulfate + 8 Ferrocytochrome c + 10 H+ (R10151). Catalysed by sulfane dehydrogenase subunit SoxC: soxC (hmeg3_11220); S-disulfanyl-L-cysteine oxidoreductase SoxD: hmeg3_11225.
* Anthranilate <=> Catechol. Anthranilate + Oxygen + NADH + H+ <=> Catechol + Ammonia + CO2 + NAD+ (R00823, EC 1.14.12.1). Catalysed by anthranilate 1,2-dioxygenase large subunit: hmeg3_01305; anthranilate 1,2-dioxygenase small subunit: hmeg3_01310.
* Anthranilate <=> Catechol. Anthranilate + Oxygen + NADPH + H+ <=> Catechol + Ammonia + CO2 + NADP+ (R00825, EC 1.14.12.1). Catalysed by anthranilate 1,2-dioxygenase large subunit: hmeg3_01305; anthranilate 1,2-dioxygenase small subunit: hmeg3_01310.
* Acetaldehyde <=> Acetate. Acetaldehyde + NAD+ + H2O <=> Acetate + NADH + H+ (R00710, EC 1.2.1.3). Catalysed by aldehyde dehydrogenase (NAD+): hmeg3_03795, hmeg3_10690, hmeg3_18145.
* Glycolate <=> Glyoxylate. Glycolate + NADP+ <=> Glyoxylate + NADPH + H+ (R00465, EC 1.1.1.79). Catalysed by glyoxylate/hydroxypyruvate/2-ketogluconate reductase: hmeg3_14570, hmeg3_16065; glyoxylate/hydroxypyruvate reductase: hmeg3_00570, hmeg3_03750, hmeg3_23410, hmeg3_24510.
* Glycolate <=> Glyoxylate. Glycolate + Oxygen <=> Glyoxylate + Hydrogen peroxide (R00475, EC 1.1.3.15). Catalysed by glycolate dehydrogenase FAD-linked subunit: hmeg3_04840; glycolate dehydrogenase FAD-binding subunit: hmeg3_04845; glycolate dehydrogenase iron-sulfur subunit: hmeg3_04850.
* Glycolate <=> Glyoxylate. Glycolate + Acceptor <=> Glyoxylate + Reduced acceptor (R00476, EC 1.1.99.14). Catalysed by glycolate dehydrogenase FAD-linked subunit: hmeg3_04840; glycolate dehydrogenase FAD-binding subunit: hmeg3_04845; glycolate dehydrogenase iron-sulfur subunit: hmeg3_04850.
* Succinate <=> Succinyl-CoA. Succinyl-CoA + Acetate <=> Acetyl-CoA + Succinate (R10343, EC 2.8.3.18). Catalysed by succinyl-CoA:acetate CoA-transferase: hmeg3_18625.
* Fumarate + Acetoacetate <=> 4-Fumarylacetoacetate. Acetoacetate + Fumarate <=> 4-Fumarylacetoacetate + H2O (R01364, EC 3.7.1.2). Catalysed by fumarylacetoacetase: fahA (hmeg3_18530).
* (S)-Malate <=> Glyoxylate. (S)-Malate + CoA <=> Acetyl-CoA + H2O + Glyoxylate (R00472, EC 2.3.3.9). Catalysed by malate synthase: hmeg3_08490.
* Pyruvate <=> Phosphoenolpyruvate. ATP + Pyruvate <=> ADP + Phosphoenolpyruvate (R00200, EC 2.7.1.40). Catalysed by pyruvate kinase: pyk (hmeg3_17035), pyk (hmeg3_20080).
* Phosphonoacetaldehyde <=> Acetaldehyde. Phosphonoacetaldehyde + H2O <=> Acetaldehyde + Orthophosphate (R00747, EC 3.11.1.1). Catalysed by phosphonoacetaldehyde hydrolase: hmeg3_12340.
* Phosphonoacetaldehyde <=> Phosphonoacetate. Phosphonoacetaldehyde + NAD+ + H2O <=> Phosphonoacetate + NADH + H+ (R04251, EC 1.2.1.-). Catalysed by phosphonoacetaldehyde dehydrogenase: hmeg3_09345.
* Phosphonoacetate <=> Acetate. Phosphonoacetate + H2O <=> Acetate + Orthophosphate (R00318, EC 3.11.1.2). Catalysed by phosphonoacetate hydrolase: phnA (hmeg3_09350).
* Pyruvate <=> Acetyl-CoA. Pyruvate + CoA + NAD+ <=> Acetyl-CoA + CO2 + NADH + H+ (R00209, EC 1.2.1.104). Catalysed by pyruvate dehydrogenase E1 component: hmeg3_04000, aceE (hmeg3_17570); dihydrolipoyl dehydrogenase: lpdA (hmeg3_08790), lpdA (hmeg3_17560); pyruvate dehydrogenase E2 component (dihydrolipoyllysine-residue acetyltransferase): aceF (hmeg3_17565).
* Pyruvate + Succinate semialdehyde <=> 2,4-Dihydroxyhept-2-enedioate. Succinate semialdehyde + Pyruvate <=> 2,4-Dihydroxyhept-2-enedioate (R01647, EC 4.1.2.52). Catalysed by 4-hydroxy-2-oxoheptanedioate aldolase: hmeg3_22125.
* Succinate semialdehyde <=> Succinate. Succinate semialdehyde + NAD+ + H2O <=> Succinate + NADH + H+ (R00713, EC 1.2.1.16, 1.2.1.24). Catalysed by succinate-semialdehyde dehydrogenase / glutarate-semialdehyde dehydrogenase: gabD, hmeg3_06930, hmeg3_12030, hmeg3_18875, hmeg3_23775; succinate-semialdehyde dehydrogenase: hmeg3_06230.
* Succinate semialdehyde <=> Succinate. Succinate semialdehyde + NADP+ + H2O <=> Succinate + NADPH + H+ (R00714, EC 1.2.1.16, 1.2.1.79). Catalysed by succinate-semialdehyde dehydrogenase / glutarate-semialdehyde dehydrogenase: gabD, hmeg3_06930, hmeg3_12030, hmeg3_18875, hmeg3_23775; succinate-semialdehyde dehydrogenase: hmeg3_06230.
* 4-Methylcatechol <=> 3-Methyl-cis,cis-hexadienedioate. 4-Methylcatechol + Oxygen <=> 3-Methyl-cis,cis-hexadienedioate (R05299, EC 1.13.11.1). Catalysed by catechol 1,2-dioxygenase: catA.
* 3-Methyl-cis,cis-hexadienedioate <=> 3-Methylmuconolactone (R09229, EC 5.5.1.1). Catalysed by muconate cycloisomerase: hmeg3_01300.
* Oxaloacetate <=> Phosphoenolpyruvate. GTP + Oxaloacetate <=> GDP + Phosphoenolpyruvate + CO2 (R00431, EC 4.1.1.32). Catalysed by phosphoenolpyruvate carboxykinase (GTP): hmeg3_02760.
* Oxaloacetate <=> Phosphoenolpyruvate. ITP + Oxaloacetate <=> IDP + Phosphoenolpyruvate + CO2 (R00726, EC 4.1.1.32). Catalysed by phosphoenolpyruvate carboxykinase (GTP): hmeg3_02760.
* Adipyl-CoA <=> 5-Carboxy-2-pentenoyl-CoA. Adipyl-CoA + FAD <=> 5-Carboxy-2-pentenoyl-CoA + FADH2 (R06943, EC 1.3.99.-). Catalysed by acyl-CoA dehydrogenase: hmeg3_20930.
* L-Glutamate <=> L-Glutamine. 2 L-Glutamate + NADP+ <=> L-Glutamine + 2-Oxoglutarate + NADPH + H+ (R00114, EC 1.4.1.13). Catalysed by glutamate synthase (NADPH) large chain: hmeg3_04280; glutamate synthase (NADPH) small chain: gltD.
* L-Glutamate <=> 2-Oxoglutarate. L-Glutamate + NAD+ + H2O <=> 2-Oxoglutarate + Ammonia + NADH + H+ (R00243, EC 1.4.1.3). Catalysed by glutamate dehydrogenase (NAD(P)+): hmeg3_04665.
* 2-Oxoglutarate <=> Succinyl-CoA. 2-Oxoglutarate + CoA + NAD+ <=> Succinyl-CoA + CO2 + NADH + H+ (R08549, EC 1.2.1.105). Catalysed by 2-oxoglutarate dehydrogenase E1 component: hmeg3_08780; dihydrolipoyl dehydrogenase: lpdA; 2-oxoglutarate dehydrogenase E2 component (dihydrolipoamide succinyltransferase): hmeg3_08785.
* 4-Aminobutanoate <=> Succinate semialdehyde. 4-Aminobutanoate + 2-Oxoglutarate <=> Succinate semialdehyde + L-Glutamate (R01648, EC 2.6.1.19). Catalysed by 4-aminobutyrate aminotransferase: gabT (hmeg3_12005).
* L-Glutamate <=> L-Glutamyl-tRNA(Glu). tRNA(Glu) + L-Glutamate + ATP <=> L-Glutamyl-tRNA(Glu) + Diphosphate + AMP (R05578, EC 6.1.1.17). Catalysed by glutamyl-tRNA synthetase: hmeg3_15170.
* L-Glutamyl-tRNA(Glu) <=> (S)-4-Amino-5-oxopentanoate. L-Glutamyl-tRNA(Glu) + NADPH + H+ <=> (S)-4-Amino-5-oxopentanoate + tRNA(Glu) + NADP+ (R04109, EC 1.2.1.70). Catalysed by glutamyl-tRNA reductase: hmeg3_02950.
* (S)-4-Amino-5-oxopentanoate <=> 5-Aminolevulinate. 5-Aminolevulinate <=> (S)-4-Amino-5-oxopentanoate (R02272, EC 5.4.3.8). Catalysed by glutamate-1-semialdehyde 2,1-aminomutase: hemL (hmeg3_04740).
* 5-Aminolevulinate <=> Porphobilinogen. 2 5-Aminolevulinate <=> Porphobilinogen + 2 H2O (R00036, EC 4.2.1.24). Catalysed by porphobilinogen synthase: hmeg3_22650.
* Porphobilinogen <=> Hydroxymethylbilane. 4 Porphobilinogen + H2O <=> Hydroxymethylbilane + 4 Ammonia (R00084, EC 2.5.1.61). Catalysed by hydroxymethylbilane synthase: hmeg3_16905.

This pathway is Microbial metabolism in diverse environments - Herbaspirillum sp. meg3.
KEGG pathway hee01120
Class: Pathway map
